Glycerophospholipid metabolism in Stutzerimonas stutzeri
Subsystem of KBase model GCF_000219605.1, a genome-scale metabolic model of Stutzerimonas stutzeri. It holds 105 reactions and 20 genes.
The model file names no subsystems; reactions are grouped by the subsystem or pathway that their identifiers have in BiGG, VMH, KEGG or MetaCyc, so a group may be only a fragment of its pathway.

- H2O + 1-Acyl-sn-glycero-3-phosphoethanolamine hexadec-9-enoyl <=> H+ + Glycerophosphoethanolamine + hexadecenoate in the cytosol. Lysophospholipase L1 (2-acylglycerophosphoethanolamine, n-C16:1) (periplasm) (EC 3.1.1.5), encoded by PSTAB_RS00410.
- H2O + 2-Acyl-sn-glycero-3-phosphoethanolamine dodecanoyl <=> H+ + Glycerophosphoethanolamine + ddca in the cytosol. Lysophospholipase L2 (2-acylglycerophosphoethanolamine, n-C12:0) (EC 3.1.1.5), encoded by PSTAB_RS00410.
- H2O + L-2-Lysophosphatidylethanolamine <=> H+ + Glycerophosphoethanolamine + octadecenoate in the cytosol. Lysophospholipase L1 (2-acylglycerophosphoethanolamine, n-C18:1) (periplasm) (EC 3.1.1.5), encoded by PSTAB_RS00410.
- H2O + 2-Acyl-sn-glycero-3-phosphoethanolamine (n-C16:0) <=> H+ + Palmitate + Glycerophosphoethanolamine in the cytosol. Lysophospholipase L2 (2-acylglycerophosphoethanolamine, n-C16:0) (EC 3.1.1.5), encoded by PSTAB_RS00410.
- H2O + 1-hexadecanoyl-sn-glycerol 3-phosphate <=> 2 H+ + Glycerol-3-phosphate + Palmitate in the cytosol. Lysophospholipase L1 (2-acylglycerophosphotidate, n-C16:0) (periplasm) (EC 3.1.1.5), encoded by PSTAB_RS00410.
- H2O + 2-dodecanoyl-sn-glycerol 3-phosphate <=> 2 H+ + Glycerol-3-phosphate + ddca in the cytosol. Lysophospholipase L2 (2-acylglycerophosphotidate, n-C12:0) (EC 3.1.1.5), encoded by PSTAB_RS00410.
- H2O + 1-dodecanoyl-sn-glycerol 3-phosphate <=> H+ + Glycerol-3-phosphate + ddca in the cytosol. Lysophospholipase L1 (2-acylglycerophosphotidate, n-C12:0) (periplasm) (EC 3.1.1.5), encoded by PSTAB_RS00410.
- H2O + 2-octadec-11-enoyl-sn-glycerol 3-phosphate <=> 2 H+ + Glycerol-3-phosphate + octadecenoate in the cytosol. Lysophospholipase L2 (2-acylglycerophosphotidate, n-C18:1) (EC 3.1.1.5), encoded by PSTAB_RS00410.
- H2O + 1-octadec-11-enoyl-sn-glycerol 3-phosphate <=> 2 H+ + Glycerol-3-phosphate + octadecenoate in the cytosol. Lysophospholipase L1 (2-acylglycerophosphotidate, n-C18:1) (periplasm) (EC 3.1.1.5), encoded by PSTAB_RS00410.
- NADP + Glycerol-3-phosphate <=> NADPH + H+ + Glycerone-phosphate in the cytosol. sn-Glycerol-3-phosphate:NADP+ 2-oxidoreductase (EC 1.1.1.94), encoded by PSTAB_RS08920. KEGG R00844.
- NAD + Glycerol-3-phosphate <=> NADH + H+ + Glycerone-phosphate in the cytosol. sn-Glycerol-3-phosphate:NAD+ 2-oxidoreductase (EC 1.1.1.8, 1.1.1.94), encoded by PSTAB_RS08920. KEGG R00842.
- FAD + H+ + Glycerol-3-phosphate <=> Glycerone-phosphate + FADH2 in the cytosol. sn-Glycerol-3-phosphate:(acceptor) 2-oxidoreductase (EC 1.1.5.3, 1.1.99.5), encoded by PSTAB_RS07510 and PSTAB_RS14265. KEGG R00848.
- H+ + Glycerol-3-phosphate + Octadecanoyl-ACP => ACP + 1-octadecanoyl-sn-glycerol 3-phosphate in the cytosol. glycerol-3-phosphate acyltransferase (C18:0) (EC 2.3.1.15), encoded by PSTAB_RS13340 or (PSTAB_RS03050 and PSTAB_RS12940).
- H2O + 1-octadecanoyl-sn-glycerol 3-phosphate <=> H+ + Glycerol-3-phosphate + ocdca in the cytosol. Lysophospholipase L1 (2-acylglycerophosphotidate, n-C18:0) (periplasm) (EC 3.1.1.5), encoded by PSTAB_RS00410.
- Glycerol-3-phosphate + CDP-1,2-dihexadecanoylglycerol <=> CMP + Phosphatidylglycerophosphate dihexadecanoyl in the cytosol. Phosphatidylglycerol synthase (n-C16:0) (EC 2.7.8.5), encoded by PSTAB_RS09875.
- H2O + Phosphatidylglycerophosphate dihexadecanoyl => Phosphate + H+ + Phosphatidylglycerol dihexadecanoyl in the cytosol. phosphatidylglycerol phosphate phosphatase (n-C16:0) (EC 3.1.3.27), encoded by PSTAB_RS03690.
- Glycerol-3-phosphate + CDP-1,2-dioctadec-11-enoylglycerol <=> CMP + Phosphatidylglycerophosphate dioctadec-11-enoyl in the cytosol. Phosphatidylglycerol synthase (n-C18:1) (EC 2.7.8.5), encoded by PSTAB_RS09875.
- H2O + Phosphatidylglycerophosphate dioctadec-11-enoyl => Phosphate + H+ + Phosphatidylglycerol dioctadec-11-enoyl in the cytosol. phosphatidylglycerol phosphate phosphatase (n-C18:1) (EC 3.1.3.27), encoded by PSTAB_RS03690.
- H2O + 2-octadecanoyl-sn-glycerol 3-phosphate <=> 2 H+ + Glycerol-3-phosphate + ocdca in the cytosol. Lysophospholipase L2 (2-acylglycerophosphotidate, n-C18:0) (EC 3.1.1.5), encoded by PSTAB_RS00410.
- H2O + 2-hexadec-9-enoyl-sn-glycerol 3-phosphate <=> 2 H+ + Glycerol-3-phosphate + hexadecenoate in the cytosol. Lysophospholipase L2 (2-acylglycerophosphotidate, n-C16:1) (EC 3.1.1.5), encoded by PSTAB_RS00410.
- Glycerol-3-phosphate + Dodecanoyl-ACP => ACP + 1-dodecanoyl-sn-glycerol 3-phosphate in the cytosol. glycerol-3-phosphate acyltransferase (C12:0) (EC 2.3.1.15), encoded by PSTAB_RS13340 or (PSTAB_RS12940 and PSTAB_RS03050).
- H+ + Dodecanoyl-ACP + 1-dodecanoyl-sn-glycerol 3-phosphate => ACP + 1,2-didodecanoyl-sn-glycerol 3-phosphate in the cytosol. 1-tetradecanoyl-sn-glycerol 3-phosphate O-acyltransferase (n-C12:0) (EC 2.3.1.51), encoded by PSTAB_RS00065 and PSTAB_RS05230.
- CTP + 1,2-didodecanoyl-sn-glycerol 3-phosphate <=> PPi + H+ + CDP-1,2-didodecanoylglycerol in the cytosol. CDP-diacylglycerol synthetase (n-C12:0) (EC 2.7.7.41), encoded by PSTAB_RS07220.
- L-Serine + CDP-1,2-didodecanoylglycerol => CMP + 2 H+ + phosphatidylserine didodecanoyl in the cytosol. Phosphatidylserine syntase (n-C12:0) (EC 2.7.8.8), encoded by PSTAB_RS16385.
- 2 H+ + phosphatidylserine didodecanoyl <=> CO2 + phosphatidylethanolamine didodecanoyl in the cytosol. Phosphatidylserine decarboxylase (n-C12:0) (EC 4.1.1.65), encoded by PSTAB_RS18655.
- Glycerol-3-phosphate + CDP-1,2-didodecanoylglycerol <=> CMP + Phosphatidylglycerophosphate didodecanoyl in the cytosol. Phosphatidylglycerol synthase (n-C12:0) (EC 2.7.8.5), encoded by PSTAB_RS09875.
- H2O + Phosphatidylglycerophosphate didodecanoyl => Phosphate + H+ + Phosphatidylglycerol didodecanoyl in the cytosol. phosphatidylglycerol phosphate phosphatase (n-C14:0) (EC 3.1.3.27), encoded by PSTAB_RS03690.
- ATP + 1,2-Diacyl-sn-glycerol didodecanoyl <=> ADP + 1,2-didodecanoyl-sn-glycerol 3-phosphate in the cytosol. diacylglycerol kinase (n-C12:0) (EC 2.7.1.107), encoded by PSTAB_RS01570 and PSTAB_RS04090.
- Glycerol-3-phosphate + CDP-1,2-dioctadecanoylglycerol <=> CMP + Phosphatidylglycerophosphate dioctadecanoyl in the cytosol. Phosphatidylglycerol synthase (n-C18:0) (EC 2.7.8.5), encoded by PSTAB_RS09875.
- H2O + Phosphatidylglycerophosphate dioctadecanoyl => Phosphate + H+ + Phosphatidylglycerol dioctadecanoyl in the cytosol. phosphatidylglycerol phosphate phosphatase (n-C18:0) (EC 3.1.3.27), encoded by PSTAB_RS03690.
- H2O + 2-hexadecanoyl-sn-glycerol 3-phosphate <=> 2 H+ + Glycerol-3-phosphate + Palmitate in the cytosol. Lysophospholipase L2 (2-acylglycerophosphotidate, n-C16:0) (EC 3.1.1.5), encoded by PSTAB_RS00410.
- Glycerol-3-phosphate + Myristoyl-ACP => ACP + 1-tetradecanoyl-sn-glycerol 3-phosphate in the cytosol. glycerol-3-phosphate acyltransferase (C14:0) (EC 2.3.1.15), encoded by PSTAB_RS13340 or (PSTAB_RS03050 and PSTAB_RS12940).
- H+ + Myristoyl-ACP + 1-tetradecanoyl-sn-glycerol 3-phosphate => ACP + 1,2-ditetradecanoyl-sn-glycerol 3-phosphate in the cytosol. 1-tetradecanoyl-sn-glycerol 3-phosphate O-acyltransferase (n-C14:0) (EC 2.3.1.51), encoded by PSTAB_RS00065 and PSTAB_RS05230.
- CTP + 1,2-ditetradecanoyl-sn-glycerol 3-phosphate <=> PPi + H+ + CDP-1,2-ditetradecanoylglycerol in the cytosol. CDP-diacylglycerol synthetase (n-C14:0) (EC 2.7.7.41), encoded by PSTAB_RS07220.
- L-Serine + CDP-1,2-ditetradecanoylglycerol => CMP + 2 H+ + phosphatidylserine ditetradecanoyl in the cytosol. Phosphatidylserine syntase (n-C14:0) (EC 2.7.8.8), encoded by PSTAB_RS16385.
- 2 H+ + phosphatidylserine ditetradecanoyl <=> CO2 + phosphatidylethanolamine ditetradecanoyl in the cytosol. Phosphatidylserine decarboxylase (n-C14:0) (EC 4.1.1.65), encoded by PSTAB_RS18655.
- Glycerol-3-phosphate + CDP-1,2-ditetradecanoylglycerol <=> CMP + Phosphatidylglycerophosphate ditetradecanoyl in the cytosol. Phosphatidylglycerol synthase (n-C14:0) (EC 2.7.8.5), encoded by PSTAB_RS09875.
- H2O + Phosphatidylglycerophosphate ditetradecanoyl => Phosphate + H+ + Phosphatidylglycerol ditetradecanoyl in the cytosol. phosphatidylglycerol phosphate phosphatase (n-C14:0) (EC 3.1.3.27), encoded by PSTAB_RS03690.
- ATP + 1,2-Diacyl-sn-glycerol ditetradecanoyl <=> ADP + 1,2-ditetradecanoyl-sn-glycerol 3-phosphate in the cytosol. diacylglycerol kinase (n-C14:0) (EC 2.7.1.107), encoded by PSTAB_RS01570 and PSTAB_RS04090.
- H2O + 1-tetradecanoyl-sn-glycerol 3-phosphate <=> H+ + Glycerol-3-phosphate + Myristic acid in the cytosol. Lysophospholipase L1 (2-acylglycerophosphotidate, n-C14:0) (periplasm) (EC 3.1.1.5), encoded by PSTAB_RS00410.
- 2 H+ + Glycerol-3-phosphate + Octadecenoyl-ACP => ACP + 1-octadec-11-enoyl-sn-glycerol 3-phosphate in the cytosol. glycerol-3-phosphate acyltransferase (C18:1) (EC 2.3.1.15), encoded by PSTAB_RS13340 or (PSTAB_RS03050 and PSTAB_RS12940).
- H+ + Octadecenoyl-ACP + 1-octadec-11-enoyl-sn-glycerol 3-phosphate => ACP + 1,2-dioctadec-11-enoyl-sn-glycerol 3-phosphate in the cytosol. 1-octadec-7-enoyl-sn-glycerol 3-phosphate O-acyltransferase (n-C18:1) (EC 2.3.1.51), encoded by PSTAB_RS00065 and PSTAB_RS05230.
- ATP + 1,2-Diacyl-sn-glycerol dioctadec-11-enoyl <=> ADP + 1,2-dioctadec-11-enoyl-sn-glycerol 3-phosphate in the cytosol. diacylglycerol kinase (n-C18:1) (EC 2.7.1.107), encoded by PSTAB_RS01570 and PSTAB_RS04090.
- CTP + 1,2-dioctadec-11-enoyl-sn-glycerol 3-phosphate <=> PPi + H+ + CDP-1,2-dioctadec-11-enoylglycerol in the cytosol. CDP-diacylglycerol synthetase (n-C18:1) (EC 2.7.7.41), encoded by PSTAB_RS07220.
- L-Serine + CDP-1,2-dioctadec-11-enoylglycerol => CMP + 2 H+ + phosphatidylserine dioctadec-11-enoyl in the cytosol. Phosphatidylserine syntase (n-C18:1) (EC 2.7.8.8), encoded by PSTAB_RS16385.
- 2 H+ + phosphatidylserine dioctadec-11-enoyl <=> CO2 + phosphatidylethanolamine dioctadec-11-enoyl in the cytosol. Phosphatidylserine decarboxylase (n-C18:1) (EC 4.1.1.65), encoded by PSTAB_RS18655.
- Glycerol-3-phosphate + CDP-1,2-ditetradec-7-enoylglycerol <=> CMP + Phosphatidylglycerophosphate ditetradec-7-enoyl in the cytosol. Phosphatidylglycerol synthase (n-C14:1) (EC 2.7.8.5), encoded by PSTAB_RS09875.
- H2O + Phosphatidylglycerophosphate ditetradec-7-enoyl => Phosphate + H+ + Phosphatidylglycerol ditetradec-7-enoyl in the cytosol. phosphatidylglycerol phosphate phosphatase (n-C14:1) (EC 3.1.3.27), encoded by PSTAB_RS03690.
- H2O + 2-tetradecanoyl-sn-glycerol 3-phosphate <=> 2 H+ + Glycerol-3-phosphate + Myristic acid in the cytosol. Lysophospholipase L2 (2-acylglycerophosphotidate, n-C14:0) (EC 3.1.1.5), encoded by PSTAB_RS00410.
- 2 H+ + Glycerol-3-phosphate + Tetradecenoyl-ACP => ACP + 1-tetradec-7-enoyl-sn-glycerol 3-phosphate in the cytosol. glycerol-3-phosphate acyltransferase (C14:1) (EC 2.3.1.15), encoded by PSTAB_RS13340 or (PSTAB_RS12940 and PSTAB_RS03050).
- H2O + 1-tetradec-7-enoyl-sn-glycerol 3-phosphate => 2 H+ + Glycerol-3-phosphate + tetradecenoate in the cytosol. Lysophospholipase L1 (2-acylglycerophosphotidate, n-C14:1) (periplasm) (EC 3.1.1.5), encoded by PSTAB_RS00410.
- 2 H+ + Glycerol-3-phosphate + Hexadecenoyl-ACP => ACP + 1-hexadec-9-enoyl-sn-glycerol 3-phosphate in the cytosol. glycerol-3-phosphate acyltransferase (C16:1) (EC 2.3.1.15), encoded by PSTAB_RS13340 or (PSTAB_RS12940 and PSTAB_RS03050).
- H+ + Hexadecenoyl-ACP + 1-hexadec-9-enoyl-sn-glycerol 3-phosphate => ACP + 1,2-dihexadec-9-enoyl-sn-glycerol 3-phosphate in the cytosol. 1-hexadec-7-enoyl-sn-glycerol 3-phosphate O-acyltransferase (n-C16:1) (EC 2.3.1.51), encoded by PSTAB_RS00065 and PSTAB_RS05230.
- CTP + 1,2-dihexadec-9-enoyl-sn-glycerol 3-phosphate <=> PPi + H+ + CDP-1,2-dihexadec-9-enoylglycerol in the cytosol. CDP-diacylglycerol synthetase (n-C16:1) (EC 2.7.7.41), encoded by PSTAB_RS07220.
- L-Serine + CDP-1,2-dihexadec-9-enoylglycerol => CMP + 2 H+ + phosphatidylserine dihexadec-9-enoyl in the cytosol. Phosphatidylserine syntase (n-C16:1) (EC 2.7.8.8), encoded by PSTAB_RS16385.
- 2 H+ + phosphatidylserine dihexadec-9-enoyl <=> CO2 + phosphatidylethanolamine dihexadec-9enoyl in the cytosol. Phosphatidylserine decarboxylase (n-C16:1) (EC 4.1.1.65), encoded by PSTAB_RS18655.
- Glycerol-3-phosphate + CDP-1,2-dihexadec-9-enoylglycerol <=> CMP + Phosphatidylglycerophosphate dihexadec-9-enoyl in the cytosol. Phosphatidylglycerol synthase (n-C16:1) (EC 2.7.8.5), encoded by PSTAB_RS09875.
- H2O + Phosphatidylglycerophosphate dihexadec-9-enoyl => Phosphate + H+ + Phosphatidylglycerol dihexadec-9-enoyl in the cytosol. phosphatidylglycerol phosphate phosphatase (n-C16:1) (EC 3.1.3.27), encoded by PSTAB_RS03690.
- ATP + 1,2-Diacyl-sn-glycerol dihexadec-9-enoyl <=> ADP + 1,2-dihexadec-9-enoyl-sn-glycerol 3-phosphate in the cytosol. diacylglycerol kinase (n-C16:1) (EC 2.7.1.107), encoded by PSTAB_RS01570 and PSTAB_RS04090.
- H2O + 1-hexadec-9-enoyl-sn-glycerol 3-phosphate <=> 2 H+ + Glycerol-3-phosphate + hexadecenoate in the cytosol. Lysophospholipase L1 (2-acylglycerophosphotidate, n-C16:1) (periplasm) (EC 3.1.1.5), encoded by PSTAB_RS00410.
- 2 H+ + Glycerol-3-phosphate + Palmitoyl-ACP => ACP + 1-hexadecanoyl-sn-glycerol 3-phosphate in the cytosol. glycerol-3-phosphate acyltransferase (C16:0) (EC 2.3.1.15), encoded by PSTAB_RS13340 or (PSTAB_RS12940 and PSTAB_RS03050).
- H+ + Palmitoyl-ACP + 1-hexadecanoyl-sn-glycerol 3-phosphate => ACP + 1,2-dihexadecanoyl-sn-glycerol 3-phosphate in the cytosol. 1-hexadecanoyl-sn-glycerol 3-phosphate O-acyltransferase (n-C16:0) (EC 2.3.1.51), encoded by PSTAB_RS00065 and PSTAB_RS05230.
- ATP + 1,2-Diacyl-sn-glycerol dihexadecanoyl <=> ADP + 1,2-dihexadecanoyl-sn-glycerol 3-phosphate in the cytosol. diacylglycerol kinase (n-C16:0) (EC 2.7.1.107), encoded by PSTAB_RS01570 and PSTAB_RS04090.
- CTP + 1,2-dihexadecanoyl-sn-glycerol 3-phosphate <=> PPi + H+ + CDP-1,2-dihexadecanoylglycerol in the cytosol. CDP-diacylglycerol synthetase (n-C16:0) (EC 2.7.7.41), encoded by PSTAB_RS07220.
- L-Serine + CDP-1,2-dihexadecanoylglycerol => CMP + 2 H+ + phosphatidylserine dihexadecanoyl in the cytosol. Phosphatidylserine syntase (n-C16:0) (EC 2.7.8.8), encoded by PSTAB_RS16385.
- 2 H+ + phosphatidylserine dihexadecanoyl <=> CO2 + phosphatidylethanolamine dihexadecanoyl in the cytosol. Phosphatidylserine decarboxylase (n-C16:0) (EC 4.1.1.65), encoded by PSTAB_RS18655.
- H2O + 1-Acyl-sn-glycero-3-phosphoglycerol hexadec-9-enoyl <=> H+ + Glycerophosphoglycerol + hexadecenoate in the cytosol. Lysophospholipase L1 (2-acylglycerophosphoglycerol, n-C16:1) (periplasm) (EC 3.1.1.5), encoded by PSTAB_RS00410.
- H2O + Glycerophosphoglycerol => H+ + Glycerol-3-phosphate + Glycerol in the cytosol. Glycerophosphodiester phosphodiesterase (Glycerophosphoglycerol) (EC 3.1.4.46), encoded by PSTAB_RS19750 and PSTAB_RS13050.
- H2O + 2-Acyl-sn-glycero-3-phosphoglycerol dodecanoyl <=> H+ + ddca + Glycerophosphoglycerol in the cytosol. Lysophospholipase L2 (2-acylglycerophosphoglycerol, n-C12:0) (EC 3.1.1.5), encoded by PSTAB_RS00410.
- H2O + 1-Acyl-sn-glycero-3-phosphoethanolamine dodecanoyl <=> H+ + Glycerophosphoethanolamine + ddca in the cytosol. Lysophospholipase L1 (2-acylglycerophosphoethanolamine, n-C12:0) (periplasm) (EC 3.1.1.5), encoded by PSTAB_RS00410.
- H2O + 2-Acyl-sn-glycero-3-phosphoethanolamine octadec-11-enoyl <=> H+ + Glycerophosphoethanolamine + octadecenoate in the cytosol. Lysophospholipase L2 (2-acylglycerophosphoethanolamine, n-C18:1) (EC 3.1.1.5), encoded by PSTAB_RS00410.
- H2O + 2-Acyl-sn-glycero-3-phosphoethanolamine tetradecanoyl <=> H+ + Glycerophosphoethanolamine + Myristic acid in the cytosol. Lysophospholipase L2 (2-acylglycerophosphoethanolamine, n-C14:0) (EC 3.1.1.5), encoded by PSTAB_RS00410.
- H2O + 2-Acyl-sn-glycero-3-phosphoethanolamine (n-C18:0) <=> H+ + Glycerophosphoethanolamine + ocdca in the cytosol. Lysophospholipase L2 (2-acylglycerophosphoethanolamine, n-C18:0) (EC 3.1.1.5), encoded by PSTAB_RS00410.
- H2O + 1-Acyl-sn-glycero-3-phosphoethanolamine tetradecanoyl <=> H+ + Glycerophosphoethanolamine + Myristic acid in the cytosol. Lysophospholipase L1 (2-acylglycerophosphoethanolamine, n-C14:0) (periplasm) (EC 3.1.1.5), encoded by PSTAB_RS00410.
- H2O + Glycerophosphoethanolamine => H+ + Glycerol-3-phosphate + Aminoethanol in the cytosol. sn-Glycero-3-phosphoethanolamine glycerophosphohydrolase (EC 3.1.4.2, 3.1.4.46), encoded by PSTAB_RS19750 and PSTAB_RS13050. KEGG R01470.
- Aminoethanol => NH3 + Acetaldehyde in the cytosol. ethanolamine ammonia-lyase (acetaldehyde-forming) (EC 4.3.1.7), encoded by PSTAB_RS18110 or PSTAB_RS18115. KEGG R00749.
- H2O + 1-Acyl-sn-glycero-3-phosphoethanolamine hexadecanoyl <=> H+ + Palmitate + Glycerophosphoethanolamine in the cytosol. Lysophospholipase L1 (2-acylglycerophosphoethanolamine, n-C16:0) (periplasm) (EC 3.1.1.5), encoded by PSTAB_RS00410.
- H2O + 1-Acyl-sn-glycero-3-phosphoglycerol hexadecanoyl <=> H+ + Palmitate + Glycerophosphoglycerol in the cytosol. Lysophospholipase L1 (2-acylglycerophosphoglycerol, n-C16:0) (periplasm) (EC 3.1.1.5), encoded by PSTAB_RS00410.
- H2O + 2-Acyl-sn-glycero-3-phosphoglycerol hexadecanoyl <=> H+ + Palmitate + Glycerophosphoglycerol in the cytosol. Lysophospholipase L2 (2-acylglycerophosphoglycerol, n-C16:0) (EC 3.1.1.5), encoded by PSTAB_RS00410.
- H2O + 1-Acyl-sn-glycero-3-phosphoglycerol octadecanoyl <=> H+ + ocdca + Glycerophosphoglycerol in the cytosol. Lysophospholipase L1 (2-acylglycerophosphoglycerol, n-C18:0) (periplasm) (EC 3.1.1.5), encoded by PSTAB_RS00410.
- H2O + 2-Acyl-sn-glycero-3-phosphoglycerol octadecanoyl <=> H+ + ocdca + Glycerophosphoglycerol in the cytosol. Lysophospholipase L2 (2-acylglycerophosphoglycerol, n-C18:0) (EC 3.1.1.5), encoded by PSTAB_RS00410.
- H2O + 1-Acyl-sn-glycero-3-phosphoglycerol tetradec-7-enoyl <=> H+ + Glycerophosphoglycerol + tetradecenoate in the cytosol. Lysophospholipase L1 (2-acylglycerophosphoglycerol, n-C14:1) (periplasm) (EC 3.1.1.5), encoded by PSTAB_RS00410.
- H2O + 2-Acyl-sn-glycero-3-phosphoglycerol tetradecanoyl <=> H+ + Glycerophosphoglycerol + Myristic acid in the cytosol. Lysophospholipase L2 (2-acylglycerophosphoglycerol, n-C14:0) (EC 3.1.1.5), encoded by PSTAB_RS00410.
- H2O + 2-Acyl-sn-glycero-3-phosphoglycerol octadec-11-enoyl <=> H+ + Glycerophosphoglycerol + octadecenoate in the cytosol. Lysophospholipase L2 (2-acylglycerophosphoglycerol, n-C18:1) (EC 3.1.1.5), encoded by PSTAB_RS00410.
- H2O + 1-Acyl-sn-glycero-3-phosphoglycerol dodecanoyl <=> H+ + ddca + Glycerophosphoglycerol in the cytosol. Lysophospholipase L1 (2-acylglycerophosphoglycerol, n-C12:0) (periplasm) (EC 3.1.1.5), encoded by PSTAB_RS00410.
- H2O + 1-Acyl-sn-glycero-3-phosphoglycerol tetradecanoyl <=> H+ + Glycerophosphoglycerol + Myristic acid in the cytosol. Lysophospholipase L1 (2-acylglycerophosphoglycerol, n-C14:0) (periplasm) (EC 3.1.1.5), encoded by PSTAB_RS00410.
- H2O + 1-Acyl-sn-glycero-3-phosphoglycerol octadec-11-enoyl <=> H+ + Glycerophosphoglycerol + octadecenoate in the cytosol. Lysophospholipase L1 (2-acylglycerophosphoglycerol, n-C18:1) (periplasm) (EC 3.1.1.5), encoded by PSTAB_RS00410.
- H2O + 2-Acyl-sn-glycero-3-phosphoglycerol hexadec-9-enoyl <=> H+ + Glycerophosphoglycerol + hexadecenoate in the cytosol. Lysophospholipase L2 (2-acylglycerophosphoglycerol, n-C16:1) (EC 3.1.1.5), encoded by PSTAB_RS00410.
- H2O + 2-Acyl-sn-glycero-3-phosphoethanolamine hexadec-9-enoyl <=> H+ + Glycerophosphoethanolamine + hexadecenoate in the cytosol. Lysophospholipase L2 (2-acylglycerophosphoethanolamine, n-C16:1) (EC 3.1.1.5), encoded by PSTAB_RS00410.
- H2O + 1-Acyl-sn-glycero-3-phosphoethanolamine tetradec-7-enoyl <=> H+ + Glycerophosphoethanolamine + tetradecenoate in the cytosol. Lysophospholipase L1 (2-acylglycerophosphoethanolamine, n-C14:1) (periplasm) (EC 3.1.1.5), encoded by PSTAB_RS00410.
- H+ + Tetradecenoyl-ACP + 1-tetradec-7-enoyl-sn-glycerol 3-phosphate => ACP + 1,2-ditetradec-7-enoyl-sn-glycerol 3-phosphate in the cytosol. 1-tetradec-7-enoyl-sn-glycerol 3-phosphate O-acyltransferase (n-C14:1) (EC 2.3.1.51), encoded by PSTAB_RS00065 and PSTAB_RS05230.
- ATP + 1,2-Diacyl-sn-glycerol ditetradec-7-enoyl <=> ADP + 1,2-ditetradec-7-enoyl-sn-glycerol 3-phosphate in the cytosol. diacylglycerol kinase (n-C14:1) (EC 2.7.1.107), encoded by PSTAB_RS01570 and PSTAB_RS04090.
- CTP + 1,2-ditetradec-7-enoyl-sn-glycerol 3-phosphate <=> PPi + H+ + CDP-1,2-ditetradec-7-enoylglycerol in the cytosol. CDP-diacylglycerol synthetase (n-C14:1) (EC 2.7.7.41), encoded by PSTAB_RS07220.
- L-Serine + CDP-1,2-ditetradec-7-enoylglycerol => CMP + 2 H+ + phosphatidylserine ditetradec-7-enoyl in the cytosol. Phosphatidylserine syntase (n-C14:1) (EC 2.7.8.8), encoded by PSTAB_RS16385.
- 2 H+ + phosphatidylserine ditetradec-7-enoyl <=> CO2 + phosphatidylethanolamine ditetradec-7-enoyl in the cytosol. Phosphatidylserine decarboxylase (n-C14:1) (EC 4.1.1.65), encoded by PSTAB_RS18655.
- 2 H+ + Octadecanoyl-ACP + 1-octadecanoyl-sn-glycerol 3-phosphate => ACP + 1,2-dioctadecanoyl-sn-glycerol 3-phosphate in the cytosol. 1-octadecanoyl-sn-glycerol 3-phosphate O-acyltransferase (n-C18:0) (EC 2.3.1.51), encoded by PSTAB_RS00065 and PSTAB_RS05230.
- CTP + 1,2-dioctadecanoyl-sn-glycerol 3-phosphate <=> PPi + H+ + CDP-1,2-dioctadecanoylglycerol in the cytosol. CDP-diacylglycerol synthetase (n-C18:0) (EC 2.7.7.41), encoded by PSTAB_RS07220.
- L-Serine + CDP-1,2-dioctadecanoylglycerol => CMP + 2 H+ + phosphatidylserine dioctadecanoyl in the cytosol. Phosphatidylserine syntase (n-C18:0) (EC 2.7.8.8), encoded by PSTAB_RS16385.
- 2 H+ + phosphatidylserine dioctadecanoyl <=> CO2 + phosphatidylethanolamine dioctadecanoyl in the cytosol. Phosphatidylserine decarboxylase (n-C18:0) (EC 4.1.1.65), encoded by PSTAB_RS18655.
- ATP + 1,2-Diacyl-sn-glycerol dioctadecanoyl <=> ADP + 1,2-dioctadecanoyl-sn-glycerol 3-phosphate in the cytosol. diacylglycerol kinase (n-C18:0) (EC 2.7.1.107), encoded by PSTAB_RS01570 and PSTAB_RS04090.
- H2O + Glycerophosphocholine => H+ + Glycerol-3-phosphate + Choline in the cytosol. sn-Glycero-3-phosphocholine glycerophosphohydrolase (EC 3.1.4.2, 3.1.4.46), encoded by PSTAB_RS19750 and PSTAB_RS13050. KEGG R01030.
- H2O + 2-Acyl-sn-glycero-3-phosphoglycerol tetradec-7-enoyl => H+ + Glycerophosphoglycerol + tetradecenoate in the cytosol. Lysophospholipase L2 (2-acylglycerophosphoglycerol, n-C14:1) (EC 3.1.1.5), encoded by PSTAB_RS00410.
- H2O + 2-Acyl-sn-glycero-3-phosphoethanolamine tetradec-7-enoyl => H+ + Glycerophosphoethanolamine + tetradecenoate in the cytosol. Lysophospholipase L2 (2-acylglycerophosphoethanolamine, n-C14:1) (EC 3.1.1.5), encoded by PSTAB_RS00410.
- H2O + H+ + L-2-Lysophosphatidylethanolamine => Glycerophosphoethanolamine + ocdca in the cytosol. Lysophospholipase L1 (2-acylglycerophosphoethanolamine, n-C18:0) (periplasm) (EC 3.1.1.5), encoded by PSTAB_RS00410.
- H2O + 2-tetradec-7-enoyl-sn-glycerol 3-phosphate => 2 H+ + Glycerol-3-phosphate + tetradecenoate in the cytosol. Lysophospholipase L2 (2-acylglycerophosphotidate, n-C14:1) (EC 3.1.1.5), encoded by PSTAB_RS00410.